One subsystem of KBase model GCF_000007525.1, a genome-scale metabolic model of Bifidobacterium longum NCC2705: 11 reactions and 15 genes.
The model file names no subsystems; reactions are grouped by the subsystem or pathway that their identifiers have in BiGG, VMH, KEGG or MetaCyc, so a group may be only a fragment of its pathway.

1. L-Aspartic acid:oxygen oxidoreductase (deaminating), EC 1.4.3.16, 1.4.3.2
   H2O + O2 + L-Aspartate → NH3 + H2O2 + Oxaloacetate  (cytosol)
   Genes: BL1375
   KEGG R00357

2. L-Aspartate:2-oxoglutarate aminotransferase, EC 2.6.1.1
   2-Oxoglutarate + L-Aspartate ⇌ L-Glutamate + Oxaloacetate  (cytosol)
   Genes: BL1286 and BL0628 and BL1144 and BL0783
   KEGG R00355

3. L-glutamine:D-fructose-6-phosphate isomerase (deaminating), EC 2.6.1.16
   L-Glutamine + D-fructose-6-phosphate ⇌ L-Glutamate + D-Glucosamine phosphate  (cytosol)
   Genes: BL1175
   KEGG R00768

4. L-Glutamate:ammonia ligase (ADP-forming), EC 6.3.1.2
   ATP + NH3 + L-Glutamate → ADP + Phosphate + L-Glutamine + H+  (cytosol)
   Genes: BL1302 and BL1076
   KEGG R00253

5. L-Glutamine amidohydrolase, EC 3.5.1.2, 3.5.1.38, 6.3.5.4
   H2O + L-Glutamine → NH3 + L-Glutamate  (cytosol)
   Genes: BL0953
   KEGG R00256

6. L-Glutamate:NADP+ oxidoreductase (deaminating), EC 1.4.1.3, 1.4.1.4
   H2O + NADP + L-Glutamate ⇌ NADPH + NH3 + 2-Oxoglutarate + H+  (cytosol)
   Genes: BL0630
   KEGG R00248

7. L-Glutamate:NADP+ oxidoreductase (transaminating), EC 1.4.1.13
   NADP + 2 L-Glutamate ⇌ NADPH + 2-Oxoglutarate + L-Glutamine + H+  (cytosol)
   Genes: BL0833 and BL0834
   KEGG R00114

8. L-Citrulline:L-aspartate ligase (AMP-forming), EC 6.3.4.5
   ATP + L-Aspartate + Citrulline ⇌ PPi + AMP + 2 H+ + L-Argininosuccinate  (cytosol)
   Genes: BL1058
   KEGG R01954

9. 2-(Nomega-L-arginino)succinate arginine-lyase (fumarate-forming), EC 4.3.2.1
   L-Argininosuccinate ⇌ L-Arginine + Fumarate  (cytosol)
   Genes: BL1057
   KEGG R01086

10. L-Aspartate ammonia-lyase, EC 3.5.1.38, 4.3.1.1
   L-Aspartate ⇌ NH3 + Fumarate  (cytosol)
   Genes: BL0338
   KEGG R00490

11. L-Aspartate:ammonia ligase (AMP-forming), EC 6.3.1.1, 6.3.5.4
   ATP + NH3 + L-Aspartate → PPi + AMP + 2 H+ + L-Asparagine  (cytosol)
   KEGG R00483

Genes: BL1375, BL1057, BL1175, BL1302, BL1076, BL0953, BL0630, BL1286, BL0628, BL1144, BL0783, BL1058, BL0833, BL0834, BL0338

Subsystem: Alanine, aspartate and glutamate metabolism